One subsystem of AGORA2 Staphylococcus aureus subsp aureus 333, a genome-scale metabolic model of Staphylococcus aureus subsp aureus 333, version 2.01: 74 reactions and 31 genes.

1. CDP-glycerol polyglycerophosphate glycerophosphotransferase
   N-Acetyl-beta-D-mannosaminyl-1,4-N-acetyl-D- glucosaminyldiphosphoundecaprenol + 45 CDPglycerol <=> 45 CMP + 45 proton + Prenol-45n teichoic acid  (cytosol)
   Genes: B704_RS0105490 and unknown gene

2. D-alanine-polyphosphoribitol ligase
   45 D-alanine + 45 ATP + Prenol-45n teichoic acid => 45 AMP + 45 Water + 45 Diphosphate + Prenol-45n teichoic acid-alanine substituted  (cytosol)
   Genes: B704_RS0101375 and B704_RS0101385 and B704_RS0101380 and B704_RS0101390

3. Teichoic acid D-alanine substituted export
   Peptidoglycan polymer (n-1 subunits) + Prenol-45n teichoic acid-alanine substituted <=> glycerol teichoic acid (n=45), linked, D-ala substituted + Undecaprenyl phosphate  (cytosol)
   Genes: (B704_RS0111510 or B704_RS0105485) and (B704_RS0111515 or B704_RS0105480)

4. UDP-N-acetylglucosamine:undecaprenylphosphate N-acetylglucosamine -1-phosphate transferase, EC 2.7.8.33
   UDP-N-acetyl-alpha-D-glucosamine(2-) + Undecaprenyl phosphate => UMP + Undecaprenyl diphospho N-acetyl-glucosamine  (cytosol)
   Genes: B704_RS0106065

5. Minor teichoic acid synthesis (n=30)
   Water + 30 UDP-N-acetyl-D-galactosamine(2-) + 30 UDPglucose <=> minor teichoic acid (acetylgalactosamine glucose phosphate, n=30) + 30 UDP + 30 UMP  (cytosol)

6. teichuronic acid n=45 unlinked GalNAc-GlcA repeated
   45 UDP-N-acetyl-D-galactosamine(2-) + 45 UDP-D-glucuronate <=> 45 proton + teichuronic acid (GlcA + GalNac, 45 repeating unit) + 45 UDP + 45 UMP  (cytosol)
   Genes: B704_RS0110505 and unknown genes

7. phospho-N-acetylmuramoyl-pentapeptide-transferase (gamma-glutamate), EC 2.7.8.13
   UDP-N-acetylmuramoyl-L-alanyl-gamma-D-glutamyl-L-lysyl-D-alanyl-D-alanine + Undecaprenyl phosphate => Undecaprenyl-diphospho-N-acetylmuramoyl-L-alanyl-gamma-D-glutamyl-L-lysyl-D-alanyl-D-alanine + UMP  (cytosol)
   Genes: B704_RS0102700

8. UDP-N-acetylglucosamine-N-acetylmuramyl-(pentapeptide)pyrophosphoryl-undecaprenol N-acetylglucosamine transferase, EC 2.4.1.227
   Undecaprenyl-diphospho-N-acetylmuramoyl-L-alanyl-gamma-D-glutamyl-L-lysyl-D-alanyl-D-alanine + UDP-N-acetyl-alpha-D-glucosamine(2-) => proton + Undecaprenyl-diphospho-N-acetylmuramoyl-(N-acetylglucosamine)-L-alanyl-gamma-D-glutamyl-L-lysyl-D-alanyl-D-alanine + UDP  (cytosol)
   Genes: B704_RS0104005

9. glutamine synthetase (uaaGgla), EC 6.3.1.2
   ATP + Ammonium + Undecaprenyl-diphospho-N-acetylmuramoyl-(N-acetylglucosamine)-L-alanyl-gamma-D-glutamyl-L-lysyl-D-alanyl-D-alanine => ADP + proton + hydrogenphosphate + Undecaprenyl-diphospho-N-acetylmuramoyl-(N-acetylglucosamine)-L-alanyl-D-isoglutaminyl-L-lysyl-D-alanyl-D-alanine  (cytosol)
   Genes: B704_RS0103350

10. phospho-N-acetylmuramoyl-pentapeptide-transferase (meso-2,6-diaminopimelate), EC 2.7.8.13
   Undecaprenyl phosphate + UDP-N-acetylmuramoyl-L-alanyl-D-glutamyl-meso-2,6-diaminopimeloyl-D-alanyl-D-alanine => Undecaprenyl-diphospho-N-acetylmuramoyl-L-alanyl-D-glutamyl-meso-2,6-diaminopimeloyl-D-alanyl-D-alanine + UMP  (cytosol)
   Genes: B704_RS0102700

11. UDP-N-acetylglucosamine-N-acetylmuramyl-(pentapeptide)pyrophosphoryl-undecaprenol N-acetylglucosamine transferase, EC 2.4.1.227
   UDP-N-acetyl-alpha-D-glucosamine(2-) + Undecaprenyl-diphospho-N-acetylmuramoyl-L-alanyl-D-glutamyl-meso-2,6-diaminopimeloyl-D-alanyl-D-alanine => proton + Undecaprenyl-diphospho-N-acetylmuramoyl-(N-acetylglucosamine)-L-ala-D-glu-meso-2,6-diaminopimeloyl-D-ala-D-ala + UDP  (cytosol)
   Genes: B704_RS0104005

12. glutamine synthetase (uaagmda), EC 6.3.1.2
   ATP + Ammonium + Undecaprenyl-diphospho-N-acetylmuramoyl-(N-acetylglucosamine)-L-ala-D-glu-meso-2,6-diaminopimeloyl-D-ala-D-ala => ADP + proton + hydrogenphosphate + Undecaprenyl-diphospho-N-acetylmuramoyl-(N-acetylglucosamine)-L-alanyl-D-glutaminyl-meso-2,6-diaminopimeloyl-D-alanyl-D-alanine  (cytosol)
   Genes: B704_RS0103350

13. Peptidoglycan subunit synthesis
   Peptidoglycan polymer (n-1 subunits) + proton + Undecaprenyl-diphospho-N-acetylmuramoyl-(N-acetylglucosamine)-L-ala-D-glu-meso-2,6-diaminopimeloyl-D-ala-D-ala => Peptidoglycan polymer (n subunits) + Carbon dioxide + Undecaprenyl diphosphate  (cytosol)
   Genes: B704_RS0111755 or B704_RS0108035

14. undecaprenyl-diphosphatase, EC 3.6.1.27
   Water + Undecaprenyl diphosphate => proton + hydrogenphosphate + Undecaprenyl phosphate  (cytosol)
   Genes: B704_RS0105720

15. Teichoic acid glucose substituted export
   Peptidoglycan polymer (n-1 subunits) + Prenol-45n teichoic acid-glucose substituted <=> glycerol teichoic acid (n=45), linked, glucose substituted + Undecaprenyl phosphate  (cytosol)
   Genes: (B704_RS0105485 or B704_RS0111510) and (B704_RS0111515 or B704_RS0105480)

16. Teichoic acid unsubstituted export
   Peptidoglycan polymer (n-1 subunits) + Prenol-45n teichoic acid <=> glycerol teichoic acid (n=45), linked, unsubstituted + Undecaprenyl phosphate  (cytosol)
   Genes: (B704_RS0105480 or B704_RS0111515) and (B704_RS0111510 or B704_RS0105485)

17. Polyglycerol-phosphate alpha-glucosyltransferase
   Prenol-45n teichoic acid + 45 UDPglucose <=> 45 proton + Prenol-45n teichoic acid-glucose substituted + 45 UDP  (cytosol)
   Genes: B704_RS14500 or B704_RS0108135 or B704_RS0108140

18. glucosamine-1-phosphate N-acetyltransferase, EC 2.3.1.157
   Acetyl-CoA + D-Glucosamine 1-phosphate => N-Acetyl-D-glucosamine 1-phosphate + Coenzyme A + proton  (cytosol)
   Genes: 1221452.3.2329_5_4.peg

19. glutamine synthetase (uaaAgld), EC 6.3.1.2
   ATP + Ammonium + Undecaprenyl-diphospho-N-acetylmuramoyl-(N-acetylglucosamine)-L-alanyl-D-glutamyl-L-lysyl-D-alanyl-D-alanine => ADP + proton + hydrogenphosphate + Undecaprenyl-diphospho-N-acetylmuramoyl-(N-acetylglucosamine)-L-alanyl-D-glutaminyl-L-lysyl-D-alanyl-D-alanine  (cytosol)
   Genes: B704_RS0103350

20. Hexadecanoyl(palmitoyl)-glycerol-3-phosphate O-acyltransferase
   Glycerol 3-phosphate + fa6coa,Iso-C16:0 CoA Isohexadecanoyl-CoA <=> 1-hexadecanoyl-sn-glycerol 3-phosphate + Coenzyme A  (cytosol)
   Genes: B704_RS0103650 and B704_RS0102940

21. isoheptadecanoyl-UDP-glucosyltransferase (monoglucosyl)
   1,2-Diisoheptadecanoyl-sn-glycerol + UDPglucose <=> proton + Monoglucosyl-1,2 diisoheptadecanoylglycerol + UDP  (cytosol)
   Genes: B704_RS0101800

22. isoheptadecanoyl-UDP-glucosyltransferase (diglucosyl)
   Monoglucosyl-1,2 diisoheptadecanoylglycerol + UDPglucose <=> Diglucosyl-1,2 diisoheptadecanoylglycerol + proton + UDP  (cytosol)
   Genes: B704_RS0101800

23. isoheptadecanoyl-lipoteichoic acid synthesis (n=24), linked, unsubstituted, EC 2.7.8.12
   24 CDPglycerol + Diglucosyl-1,2 diisoheptadecanoylglycerol <=> 24 CMP + 24 proton + Isoheptadecanoyllipoteichoic acid (n=24), linked, unsubstituted  (cytosol)

24. Isoheptadecanoyl-lipoteichoic acid synthesis n=24 linked glucose substituted
   Isoheptadecanoyllipoteichoic acid (n=24), linked, unsubstituted + 24 UDPglucose <=> 24 proton + Isoheptadecanoyllipoteichoic acid (n=24), linked, glucose substituted + 24 UDP  (cytosol)
   Genes: B704_RS0108140 or B704_RS0108135 or B704_RS14500

25. Isoheptadecanoyl-lipoteichoic acid synthesis n=24 unlinked D-alanine substituted
   24 D-alanine + 24 ATP + Isoheptadecanoyllipoteichoic acid (n=24), linked, unsubstituted => 24 AMP + 24 Water + Isoheptadecanoyllipoteichoic acid (n=24), linked, D-alanine substituted + 24 Diphosphate  (cytosol)
   Genes: B704_RS0101390

26. isoheptadecanoyl-lipoteichoic acid synthesis (n=24), linked, N-acetylglucosamine substituted, EC 2.7.8.-
   Isoheptadecanoyllipoteichoic acid (n=24), linked, unsubstituted + 24 UDP-N-acetyl-alpha-D-glucosamine(2-) <=> 24 proton + Isoheptadecanoyllipoteichoic acid (n=24), linked, N-acetyl-D-glucosamine + 24 UDP  (cytosol)
   Genes: B704_RS0106065

27. isopentadecanoyl-UDP-glucosyltransferase (monoglucosyl)
   1,2-Diisopentadecanoyl-sn-glycerol + UDPglucose <=> proton + Monoglucosyl-1,2 diisopentadecanoylglycerol + UDP  (cytosol)
   Genes: B704_RS0101800

28. isopentadecanoyl-UDP-glucosyltransferase (diglucosyl)
   Monoglucosyl-1,2 diisopentadecanoylglycerol + UDPglucose <=> Diglucosyl-1,2 diisopentadecanoylglycerol + proton + UDP  (cytosol)
   Genes: B704_RS0101800

29. isotetradecanoyl-UDP-glucosyltransferase (monoglucosyl)
   1,2-Diisotetradecanoyl-sn-glycerol + UDPglucose <=> proton + Monoglucosyl-1,2 diisotetradecanoylglycerol + UDP  (cytosol)
   Genes: B704_RS0101800

30. isotetradecanoyl-UDP-glucosyltransferase (diglucosyl)
   Monoglucosyl-1,2 diisotetradecanoylglycerol + UDPglucose <=> Diglucosyl-1,2 diisotetradecanoylglycerol + proton + UDP  (cytosol)
   Genes: B704_RS0101800

31. isohexadecanoyl-UDP-glucosyltransferase (monoglucosyl)
   1,2-Diisohexadecanoyl-sn-glycerol + UDPglucose <=> proton + Monoglucosyl-1,2 diisohexadecanoylglycerol + UDP  (cytosol)
   Genes: B704_RS0101800

32. isohexadecanoyl-UDP-glucosyltransferase (diglucosyl)
   Monoglucosyl-1,2 diisohexadecanoylglycerol + UDPglucose <=> Diglucosyl-1,2 diisohexadecanoylglycerol + proton + UDP  (cytosol)
   Genes: B704_RS0101800

33. Myristoyl-UDP-glucosyltransferase monoglucosyl
   1,2-Diacyl-sn-glycerol (ditetradecanoyl, n-C14:0) + UDPglucose <=> proton + Monoglucosyl-1,2 dimyristoylglycerol + UDP  (cytosol)
   Genes: B704_RS0101800

34. Myristoyl-UDP-glucosyltransferase diglucosyl
   Monoglucosyl-1,2 dimyristoylglycerol + UDPglucose <=> Diglucosyl-1,2 dimyristoylglycerol + proton + UDP  (cytosol)
   Genes: B704_RS0101800

35. phosphoglucosamine mutase, EC 5.4.2.10
   D-Glucosamine 1-phosphate <=> D-Glucosamine 6-phosphate  (cytosol)
   Genes: 1221452.3.2352_3.peg or 1221452.3.2577_3.peg

36. Palmitoyl-UDP-glucosyltransferase monoglucosyl
   1,2-Diacyl-sn-glycerol (dihexadecanoyl, n-C16:0) + UDPglucose <=> proton + Monoglucosyl-1,2 dipalmitoylglycerol + UDP  (cytosol)
   Genes: B704_RS0101800

37. Palmitoyl-UDP-glucosyltransferase diglucosyl
   Monoglucosyl-1,2 dipalmitoylglycerol + UDPglucose <=> Diglucosyl-1,2 dipalmitoylglycerol + proton + UDP  (cytosol)
   Genes: B704_RS0101800

38. Stearoyl-glycerol-3-phosphate O-acyltransferase
   Glycerol 3-phosphate + Stearoyl-CoA (n-C18:0CoA) => 1-octadecanoyl-sn-glycerol 3-phosphate + Coenzyme A  (cytosol)
   Genes: B704_RS0103650 and B704_RS0102940

39. Stearoyl-UDP-glucosyltransferase monoglucosyl
   1,2-Diacyl-sn-glycerol (dioctadecanoyl, n-C18:0) + UDPglucose => proton + Monoglucosyl-1,2 distearoylglycerol + UDP  (cytosol)
   Genes: B704_RS0101800

40. Stearoyl-UDP-glucosyltransferase diglucosyl
   Monoglucosyl-1,2 distearoylglycerol + UDPglucose => Diglucosyl-1,2 distearoylglycerol + proton + UDP  (cytosol)
   Genes: B704_RS0101800

41. stearoyl-lipoteichoic acid synthesis (n=24), linked, unsubstituted, EC 2.7.8.12
   24 CDPglycerol + Diglucosyl-1,2 distearoylglycerol <=> 24 CMP + 24 proton + Stearoyllipoteichoic acid (n=24), linked, unsubstituted  (cytosol)

42. Stearoyl-lipoteichoic acsd synthesis n=24 linked glucose substituted
   Stearoyllipoteichoic acid (n=24), linked, unsubstituted + 24 UDPglucose <=> 24 proton + Stearoyllipoteichoic acid (n=24), linked, glucose substituted + 24 UDP  (cytosol)
   Genes: B704_RS0108140 or B704_RS0108135 or B704_RS14500

43. Stearoyl-lipoteichoic acid synthesis n=24 unlinked D-alanine substituted
   24 D-alanine + 24 ATP + Stearoyllipoteichoic acid (n=24), linked, unsubstituted => 24 AMP + 24 Water + 24 Diphosphate + Stearoyllipoteichoic acid (n=24), linked, D-alanine substituted  (cytosol)
   Genes: B704_RS0101390

44. stearoyl-lipoteichoic acid synthesis (n=24), linked, N-acetylglucosamine substituted, EC 2.7.8.-
   Stearoyllipoteichoic acid (n=24), linked, unsubstituted + 24 UDP-N-acetyl-alpha-D-glucosamine(2-) <=> 24 proton + Stearoyllipoteichoic acid (n=24), linked, N-acetyl-D-glucosamine + 24 UDP  (cytosol)
   Genes: B704_RS0106065

45. Tetradecanoyl-CoA(myristoyl)-glycerol-3-phosphate O-acyltransferase
   Glycerol 3-phosphate + Tetradecanoyl-CoA (n-C14:0CoA) <=> 1-tetradecanoyl-sn-glycerol 3-phosphate + Coenzyme A  (cytosol)
   Genes: B704_RS0102940 and B704_RS0103650

46. anteisoheptadecanoyl-lipoteichoic acid synthesis (n=24), linked, unsubstituted, EC 2.7.8.12
   24 CDPglycerol + Diglucosyl-1,2 dianteisoheptadecanoylglycerol <=> Anteisoheptadecanoyllipoteichoic acid (n=24), linked, unsubstituted + 24 CMP + 24 proton  (cytosol)

47. Anteisoheptadecanoyl-lipoteichoic acid synthesis n=24 linked glucose substituted
   Anteisoheptadecanoyllipoteichoic acid (n=24), linked, unsubstituted + 24 UDPglucose <=> Anteisoheptadecanoyllipoteichoic acid (n=24), linked, glucose substituted + 24 proton + 24 UDP  (cytosol)
   Genes: B704_RS14500 or B704_RS0108135 or B704_RS0108140

48. Anteisoheptadecanoyl-lipoteichoic acid synthesis n=24 unlinked D-alanine substituted
   Anteisoheptadecanoyllipoteichoic acid (n=24), linked, unsubstituted + 24 D-alanine + 24 ATP => Anteisoheptadecanoyllipoteichoic acid (n=24), linked, D-alanine substituted + 24 AMP + 24 Water + 24 Diphosphate  (cytosol)
   Genes: B704_RS0101390

49. anteisoheptadecanoyl-lipoteichoic acid synthesis (n=24), linked, N-acetylglucosamine substituted, EC 2.7.8.-
   Anteisoheptadecanoyllipoteichoic acid (n=24), linked, unsubstituted + 24 UDP-N-acetyl-alpha-D-glucosamine(2-) <=> Anteisoheptadecanoyllipoteichoic acid (n=24), linked, N-acetyl-D-glucosamine + 24 proton + 24 UDP  (cytosol)
   Genes: B704_RS0106065

50. Myristoyl-lipoteichoic acid synthesis n=24 linked glucose substituted
   Myristoyllipoteichoic acid (n=24), linked, unsubstituted + 24 UDPglucose <=> 24 proton + Myristoyllipoteichoic acid (n=24), linked, glucose substituted + 24 UDP  (cytosol)
   Genes: B704_RS14500 or B704_RS0108140 or B704_RS0108135

51. Palmitoyl-lipoteichoic acid synthesis n=24 linked glucose substituted
   Palmitoyllipoteichoic acid (n=24), linked, unsubstituted + 24 UDPglucose <=> 24 proton + Palmitoyllipoteichoic acid (n=24), linked, glucose substituted + 24 UDP  (cytosol)
   Genes: B704_RS0108140 or B704_RS0108135 or B704_RS14500

52. Anteisopentadecanoyl-lipoteichoic acid synthesis n=24 linked glucose substituted
   Anteisopentadecanoyllipoteichoic acid (n=24), linked, unsubstituted + 24 UDPglucose <=> Anteisopentadecanoyllipoteichoic acid (n=24), linked, glucose substituted + 24 proton + 24 UDP  (cytosol)
   Genes: B704_RS0108140 or B704_RS0108135 or B704_RS14500

53. Isotetradecanoyl-lipoteichoic acid synthesis n=24 linked glucose substituted
   Isotetradecanoyllipoteichoic acid (n=24), linked, unsubstituted + 24 UDPglucose <=> 24 proton + Isotetradecanoyllipoteichoic acid (n=24), linked, glucose substituted + 24 UDP  (cytosol)
   Genes: B704_RS0108140 or B704_RS0108135 or B704_RS14500

54. Isopentadecanoyl-lipoteichoic acid synthesis n=24 linked glucose substituted
   Isopentadecanoyllipoteichoic acid (n=24), linked, unsubstituted + 24 UDPglucose <=> 24 proton + Isopentadecanoyllipoteichoic acid (n=24), linked, glucose substituted + 24 UDP  (cytosol)
   Genes: B704_RS14500 or B704_RS0108140 or B704_RS0108135

55. Isohexadecanoyl-lipoteichoic acid synthesis n=24 linked glucose substituted
   Isohexadecanoyllipoteichoic acid (n=24), linked, unsubstituted + 24 UDPglucose <=> 24 proton + Isohexadecanoyllipoteichoic acid (n=24), linked, glucose substituted + 24 UDP  (cytosol)
   Genes: B704_RS0108135 or B704_RS0108140 or B704_RS14500

56. Myristoyl-lipoteichoic acid synthesis n=24 unlinked D-alanine substituted
   24 D-alanine + 24 ATP + Myristoyllipoteichoic acid (n=24), linked, unsubstituted => 24 AMP + 24 Water + Myristoyllipoteichoic acid (n=24), linked, D-alanine substituted + 24 Diphosphate  (cytosol)
   Genes: B704_RS0101390

57. Palmitoyl-lipoteichoic acid synthesis n=24 unlinked D-alanine substituted
   24 D-alanine + 24 ATP + Palmitoyllipoteichoic acid (n=24), linked, unsubstituted => 24 AMP + 24 Water + Palmitoyllipoteichoic acid (n=24), linked, D-alanine substituted + 24 Diphosphate  (cytosol)
   Genes: B704_RS0101390

58. Anteisopentadecanoyl-lipoteichoic acid synthesis n=24 unlinked D-alanine substituted
   Anteisopentadecanoyllipoteichoic acid (n=24), linked, unsubstituted + 24 D-alanine + 24 ATP => Anteisopentadecanoyllipoteichoic acid (n=24), linked, D-alanine substituted + 24 AMP + 24 Water + 24 Diphosphate  (cytosol)
   Genes: B704_RS0101390

59. Isotetradecanoyl-lipoteichoic acid synthesis n=24 unlinked D-alanine substituted
   24 D-alanine + 24 ATP + Isotetradecanoyllipoteichoic acid (n=24), linked, unsubstituted => 24 AMP + 24 Water + Isotetradecanoyllipoteichoic acid (n=24), linked, D-alanine substituted + 24 Diphosphate  (cytosol)
   Genes: B704_RS0101390

60. Isopentadecanoyl-lipoteichoic acid synthesis n=24 unlinked D-alanine substituted
   24 D-alanine + 24 ATP + Isopentadecanoyllipoteichoic acid (n=24), linked, unsubstituted => 24 AMP + 24 Water + Isopentadecanoyllipoteichoic acid (n=24), linked, D-alanine substituted + 24 Diphosphate  (cytosol)
   Genes: B704_RS0101390

61. Isohexadecanoyl-lipoteichoic acid synthesis n=24 unlinked D-alanine substituted
   24 D-alanine + 24 ATP + Isohexadecanoyllipoteichoic acid (n=24), linked, unsubstituted => 24 AMP + 24 Water + Isohexadecanoyllipoteichoic acid (n=24), linked, D-alanine substituted + 24 Diphosphate  (cytosol)
   Genes: B704_RS0101390

62. myristoyl-lipoteichoic acid synthesis (n=24), linked, N-acetylglucosamine substituted, EC 2.7.8.-
   Myristoyllipoteichoic acid (n=24), linked, unsubstituted + 24 UDP-N-acetyl-alpha-D-glucosamine(2-) <=> 24 proton + Myristoyllipoteichoic acid (n=24), linked, N-acetyl-D-glucosamine + 24 UDP  (cytosol)
   Genes: B704_RS0106065

63. palmitoyl-lipoteichoic acid synthesis (n=24), linked, N-acetylglucosamine substituted, EC 2.7.8.-
   Palmitoyllipoteichoic acid (n=24), linked, unsubstituted + 24 UDP-N-acetyl-alpha-D-glucosamine(2-) <=> 24 proton + Palmitoyllipoteichoic acid (n=24), linked, N-acetyl-D-glucosamine + 24 UDP  (cytosol)
   Genes: B704_RS0106065

64. anteisopentadecanoyl-lipoteichoic acid synthesis (n=24), linked, N-acetylglucosamine substituted, EC 2.7.8.-
   Anteisopentadecanoyllipoteichoic acid (n=24), linked, unsubstituted + 24 UDP-N-acetyl-alpha-D-glucosamine(2-) <=> Anteisopentadecanoyllipoteichoic acid (n=24), linked, N-acetyl-D-glucosamine + 24 proton + 24 UDP  (cytosol)
   Genes: B704_RS0106065

65. isotetradecanoyl-lipoteichoic acid synthesis (n=24), linked, N-acetylglucosamine substituted, EC 2.7.8.-
   Isotetradecanoyllipoteichoic acid (n=24), linked, unsubstituted + 24 UDP-N-acetyl-alpha-D-glucosamine(2-) <=> 24 proton + Isotetradecanoyllipoteichoic acid (n=24), linked, N-acetyl-D-glucosamine + 24 UDP  (cytosol)
   Genes: B704_RS0106065

66. isopentadecanoyl-lipoteichoic acid synthesis (n=24), linked, N-acetylglucosamine substituted, EC 2.7.8.-
   Isopentadecanoyllipoteichoic acid (n=24), linked, unsubstituted + 24 UDP-N-acetyl-alpha-D-glucosamine(2-) <=> 24 proton + Isopentadecanoyllipoteichoic acid (n=24), linked, N-acetyl-D-glucosamine + 24 UDP  (cytosol)
   Genes: B704_RS0106065

67. isohexadecanoyl-lipoteichoic acid synthesis (n=24), linked, N-acetylglucosamine substituted, EC 2.7.8.-
   Isohexadecanoyllipoteichoic acid (n=24), linked, unsubstituted + 24 UDP-N-acetyl-alpha-D-glucosamine(2-) <=> 24 proton + Isohexadecanoyllipoteichoic acid (n=24), linked, N-acetyl-D-glucosamine + 24 UDP  (cytosol)
   Genes: B704_RS0106065

68. UDP-N-acetylenolpyruvoylglucosamine reductase, EC 1.1.1.158
   proton + Nicotinamide adenine dinucleotide phosphate - reduced + UDP-N-acetyl-3-O-(1-carboxyvinyl)-D-glucosamine => Nicotinamide adenine dinucleotide phosphate + UDP-N-acetylmuramate  (cytosol)
   Genes: B704_RS0106020

69. UDP-N-acetylmuramoyl-L-alanine synthetase, EC 6.3.2.8
   L-alanine + ATP + UDP-N-acetylmuramate => ADP + proton + hydrogenphosphate + UDP-N-acetylmuramoyl-L-alanine  (cytosol)
   Genes: B704_RS0112200

70. UDP-N-acetylmuramoyl-L-alanyl-D-glutamate synthetase, EC 6.3.2.9
   ATP + D-Glutamate + UDP-N-acetylmuramoyl-L-alanine => ADP + proton + hydrogenphosphate + UDP-N-acetylmuramoyl-L-alanyl-D-glutamate  (cytosol)
   Genes: B704_RS0102705

71. UDP-N-acetylmuramoyl-L-alanyl-D-glutamyl-meso-2,6-diaminopimelate synthetase, EC 6.3.2.13
   meso-2,6-Diaminoheptanedioate + ATP + UDP-N-acetylmuramoyl-L-alanyl-D-glutamate => ADP + proton + hydrogenphosphate + UDP-N-acetylmuramoyl-L-alanyl-D-gamma-glutamyl-meso-2,6-diaminopimelate  (cytosol)

72. UDP-N-acetylmuramoyl-L-alanyl-D-glutamyl-meso-2,6-diaminopimeloyl-D-alanyl-D-alanine synthetase, EC 6.3.2.15
   D-Alanyl-D-alanine + ATP + UDP-N-acetylmuramoyl-L-alanyl-D-gamma-glutamyl-meso-2,6-diaminopimelate => ADP + proton + hydrogenphosphate + UDP-N-acetylmuramoyl-L-alanyl-D-glutamyl-meso-2,6-diaminopimeloyl-D-alanyl-D-alanine  (cytosol)

73. Undecaprenyl diphosphate synthase, EC 2.5.1.31
   Farnesyl diphosphate + 8 Isopentenyl diphosphate => 8 Diphosphate + Undecaprenyl diphosphate  (cytosol)
   Genes: B704_RS0103110

74. URFGTT, EC 2.1.1.-
   2-Octaprenyl-6-methoxy-1,4-benzoquinone + S-Adenosyl-L-methionine => 2-Octaprenyl-3-methyl-6-methoxy-1,4-benzoquinone + S-Adenosyl-L-homocysteine + proton  (cytosol)
   Genes: 1221452.3.1456_13.peg

Subsystem: Cell wall biosynthesis